One subsystem of EMBL GEMs Lactobacillus kalixensis DSM 16043, a genome-scale metabolic model of Lactobacillus kalixensis DSM 16043: 75 reactions and 33 genes.
The model file names no subsystems; reactions are grouped by the subsystem or pathway that their identifiers have in BiGG, VMH, KEGG or MetaCyc, so a group may be only a fragment of its pathway.

- 2',3'-Cyclic UMP + H2O => 3'-UMP + H+ in the periplasm. 2',3'-cyclic-nucleotide phosphodiesterase (UMP) (periplasm) (EC 3.1.4.16), encoded by WP_057797731.1.
- 3'-UMP + H2O => Phosphate + Uridine in the periplasm. 3'-nucleotidase (UMP) (periplasm) (EC 3.1.3.6), encoded by WP_057797731.1.
- 2',3'-Cyclic CMP + H2O => 3'-cmp + H+ in the periplasm. 2',3'-cyclic-nucleotide phosphodiesterase (CMP) (periplasm) (EC 3.1.4.16), encoded by WP_057797731.1.
- 3'-cmp + H2O => Cytidine + Phosphate in the periplasm. 3'-nucleotidase (CMP) (periplasm) (EC 3.1.3.6), encoded by WP_057797731.1.
- 2',3'-Cyclic AMP + H2O => 3'-AMP + H+ in the periplasm. 2',3'-cyclic-nucleotide phosphodiesterase (AMP) (periplasm) (EC 3.1.4.16), encoded by WP_057797731.1.
- 3'-AMP + H2O => Adenosine + Phosphate in the periplasm. 3'-nucleotidase (AMP) (periplasm) (EC 3.1.3.6), encoded by WP_057797731.1.
- 2',3'-Cyclic GMP + H2O => 3'-GMP + H+ in the periplasm. 2',3'-cyclic-nucleotide phosphodiesterase (GMP) (periplasm) (EC 3.1.4.16), encoded by WP_057797731.1.
- 3'-GMP + H2O => Guanosine + Phosphate in the periplasm. 3'-nucleotidase (GMP) (periplasm) (EC 3.1.3.6), encoded by WP_057797731.1.
- AMP + ATP <=> 2 ADP in the cytosol. Adenylate kinase (EC 2.7.4.3), encoded by WP_057797263.1.
- AMP + GTP <=> ADP + GDP in the cytosol. Adentylate kinase (GTP) (EC 2.7.4.4), encoded by WP_057797558.1.
- ATP + H+ + H2O => ITP + Ammonium in the cytosol. ATP amine hydrolysis (spontaneous) (EC 3.5.4.18), spontaneous (no gene).
- H2O + ITP => H+ + IDP + Phosphate in the cytosol. Nucleoside-triphosphatase (ITP) (EC 3.6.1.5), encoded by WP_083478027.1.
- H2O + ITP => H+ + IMP + Diphosphate in the cytosol. Nucleoside triphosphate pyrophosphorylase (itp) (EC 3.6.1.8), encoded by WP_057797355.1.
- H2O + IMP => Inosine + Phosphate in the cytosol. 5'-nucleotidase (IMP) (EC 3.1.3.5), encoded by WP_057797363.1.
- H2O + Inosine => Hypoxanthine + D-Ribose in the cytosol. Inosine hydrolase (EC 3.2.2.8), encoded by WP_057797422.1.
- Hypoxanthine + 5-Phospho-alpha-D-ribose 1-diphosphate => IMP + Diphosphate in the cytosol. Hypoxanthine phosphoribosyltransferase (Hypoxanthine) (EC 2.4.2.8), encoded by WP_057797058.1 or WP_057797413.1.
- Cytosine + H+ + H2O => Ammonium + Uracil in the cytosol. Cytosine deaminase (EC 3.5.4.1), no gene assigned.
- 5-Phospho-alpha-D-ribose 1-diphosphate + Uracil => Diphosphate + UMP in the cytosol. Uracil phosphoribosyltransferase (EC 2.4.2.9), encoded by WP_057797070.1 or WP_057797221.1 or WP_057799466.1.
- H2O + UMP => Phosphate + Uridine in the cytosol. 5'-nucleotidase (UMP) (EC 3.1.3.5), encoded by WP_057797363.1 or WP_057797731.1 or WP_057799803.1.
- ATP + Uridine => ADP + H+ + UMP in the cytosol. Uridine kinase  ATPUridine (EC 2.7.1.48), encoded by WP_057797433.1.
- ATP + UMP <=> ADP + UDP in the cytosol. UMP kinase (EC 2.7.4.4), encoded by WP_057797759.1 or WP_057797933.1.
- GTP + Uridine => GDP + H+ + UMP in the cytosol. Uridine kinase (GTP:Uridine) (EC 2.7.1.48), encoded by WP_057797433.1.
- ATP + CMP <=> ADP + CDP in the cytosol. Cytidylate kinase (CMP) (EC 2.7.4.25), encoded by WP_057797759.1.
- CDP + Reduced thioredoxin => DCDP + H2O + Oxidized thioredoxin in the cytosol. Ribonucleoside-diphosphate reductase (CDP) (EC 1.17.4.1), encoded by WP_057797351.1.
- ATP + DCMP <=> ADP + DCDP in the cytosol. Cytidylate kinase (dCMP) (EC 2.7.4.25), encoded by WP_057797759.1.
- ATP + DAMP <=> ADP + DADP in the cytosol. Deoxyadenylate kinase (EC 2.7.4.3), encoded by WP_057797263.1 or WP_057797769.1.
- ATP + DGMP <=> ADP + DGDP in the cytosol. Deoxyguanylate kinase (dGMP:ATP) (EC 2.7.4.8), encoded by WP_057797558.1 or WP_057798957.1.
- ATP + DGDP <=> ADP + DGTP in the cytosol. Nucleoside-diphosphate kinase (ATP:dGDP) (EC 2.7.4.6), no gene assigned.
- GTP + H+ + H2O => Ammonium + XTP in the cytosol. GTP amine hydrolysis (spontaneous), spontaneous (no gene).
- H2O + XTP => H+ + Diphosphate + Xanthosine 5'-phosphate in the cytosol. Nucleoside triphosphate pyrophosphorylase (xtp) (EC 3.6.1.66), encoded by WP_057797355.1.
- H2O + Xanthosine 5'-phosphate => Phosphate + Xanthosine in the cytosol. 5'-nucleotidase (XMP) (EC 3.1.3.5), encoded by WP_057797363.1 or WP_057797731.1.
- H2O + Xanthosine => D-Ribose + Xanthine in the cytosol. Xanthosine hydrolase (EC 3.2.2.1), encoded by WP_057797422.1.
- H2O + NAD+ + Xanthine => H+ + NADH + Urate in the cytosol. Xanthine dehydrogenase (EC 1.17.1.4), no gene assigned.
- 5-Phospho-alpha-D-ribose 1-diphosphate + Xanthine => Diphosphate + Xanthosine 5'-phosphate in the cytosol. Xanthine phosphoribosyltransferase (EC 2.4.2.8), encoded by WP_057798404.1.
- ATP + UDP <=> ADP + UTP in the cytosol. Nucleoside-diphosphate kinase (ATP:UDP) (EC 2.7.4.6), no gene assigned.
- Reduced thioredoxin + UTP => DUTP + H2O + Oxidized thioredoxin in the cytosol. Ribonucleoside triphosphate reductase  UTP (EC 1.17.4.2), encoded by WP_057797452.1 or WP_057798658.1.
- DUTP + H2O => DUMP + H+ + Diphosphate in the cytosol. DUTP diphosphatase (EC 3.6.1.23), encoded by WP_057797287.1.
- DUMP + H2O => Deoxyuridine + Phosphate in the cytosol. 5'-nucleotidase (dUMP) (EC 3.1.3.89), encoded by WP_057797363.1 or WP_057797731.1 or WP_057799803.1.
- ATP + Deoxyuridine => ADP + DUMP + H+ in the cytosol. Deoxyuridine kinase (ATP:Deoxyuridine) (EC 2.7.1.21), encoded by WP_057797225.1.
- DUMP + 5,10-Methylenetetrahydrofolate => 7,8-Dihydrofolate + DTMP in the cytosol. Thymidylate synthase (EC 2.1.1.45), encoded by WP_057799116.1.
- ATP + DTMP <=> ADP + DTDP in the cytosol. DTMP kinase (EC 2.7.4.9), encoded by WP_057797317.1.
- ATP + DTDP <=> ADP + DTTP in the cytosol. Nucleoside-diphosphate kinase (ATP:dTDP) (EC 2.7.4.6), no gene assigned.
- DTMP + H2O => Phosphate + Thymidine in the cytosol. 5'-nucleotidase (dTMP) (EC 3.1.3.89), encoded by WP_057797363.1 or WP_057797731.1 or WP_057799803.1.
- ATP + Thymidine => ADP + DTMP + H+ in the cytosol. Thymidine kinase (ATP:thymidine) (EC 2.7.1.21), encoded by WP_057797225.1.
- ATP + DUMP <=> ADP + DUDP in the cytosol. Uridylate kinase (dUMP) (EC 2.7.4.9), encoded by WP_057797317.1 or WP_057797759.1 or WP_057797933.1.
- ATP + H+ + Nicotinate D-ribonucleotide <=> Deamino-NAD+ + Diphosphate in the cytosol. Nicotinate-nucleotide adenylyltransferase (EC 2.7.7.18), encoded by WP_057797385.1.
- H2O + UMP => Phosphate + Uridine in the periplasm. 5'-nucleotidase (UMP) (EC 3.1.3.5), encoded by WP_057797363.1.
- CMP + H2O => Cytidine + Phosphate in the cytosol. 5'-nucleotidase (CMP) (EC 3.1.3.91), encoded by WP_057797363.1 or WP_057797731.1.
- ATP + Cytidine => ADP + CMP + H+ in the cytosol. ATP:cytidine 5'-phosphotransferase (EC 2.7.1.48), encoded by WP_057797433.1.
- Cytidine + GTP => CMP + GDP + H+ in the cytosol. Cytidine kinase (GTP) (EC 2.7.1.48), encoded by WP_057797433.1.
- DAMP + H2O => Deoxyadenosine + Phosphate in the cytosol. 5'-nucleotidase (dAMP) (EC 3.1.3.89), encoded by WP_057797363.1 or WP_057797731.1.
- Deoxyadenosine + Phosphate <=> 2-Deoxy-D-ribose 1-phosphate + Adenine in the cytosol. Purine-nucleoside phosphorylase (Deoxyadenosine) (EC 2.4.2.1), no gene assigned.
- Deoxyguanosine + Phosphate <=> 2-Deoxy-D-ribose 1-phosphate + Guanine in the cytosol. Purine-nucleoside phosphorylase (Deoxyguanosine) (EC 2.4.2.4), no gene assigned.
- Guanine + H+ + H2O => Ammonium + Xanthine in the cytosol. Guanine deaminase (EC 3.5.4.3), encoded by WP_057799686.1.
- Guanine + 5-Phospho-alpha-D-ribose 1-diphosphate => GMP + Diphosphate in the cytosol. Guanine phosphoribosyltransferase (EC 2.4.2.8), encoded by WP_057797058.1 or WP_057797875.1.
- ATP + GMP <=> ADP + GDP in the cytosol. Guanylate kinase (GMP:ATP) (EC 2.7.4.8), encoded by WP_057797558.1 or WP_057798957.1.
- GMP + H2O => Guanosine + Phosphate in the cytosol. 5'-nucleotidase (GMP) (EC 3.1.3.5), encoded by WP_057797363.1 or WP_057797731.1.
- ATP + Guanosine => ADP + GMP + H+ in the cytosol. Guanosine kinase (EC 2.7.1.73), no gene assigned.
- Adenine + 5-Phospho-alpha-D-ribose 1-diphosphate => AMP + Diphosphate in the cytosol. Adenine phosphoribosyltransferase (EC 2.4.2.8), encoded by WP_057797875.1 or WP_057798166.1.
- AMP + H2O => Adenosine + Phosphate in the cytosol. 5'-nucleotidase (AMP) (EC 3.1.3.5), encoded by WP_057797363.1 or WP_057797731.1.
- Adenosine + H+ + H2O => Inosine + Ammonium in the cytosol. Adenosine deaminase (EC 3.5.4.4), encoded by WP_057797813.1.
- Adenosine + ATP => ADP + AMP + H+ in the cytosol. Adenosine kinase (EC 2.7.1.74), encoded by WP_057800202.1.
- DGMP + H2O => Deoxyguanosine + Phosphate in the cytosol. 5'-nucleotidase (dGMP) (EC 3.1.3.89), encoded by WP_057797363.1 or WP_057797731.1.
- GTP + H2O => GDP + H+ + Phosphate in the cytosol. Nucleoside-triphosphatase (GTP) (EC 3.6.5.6), encoded by WP_083478027.1.
- CTP + H2O => CDP + H+ + Phosphate in the cytosol. Nucleoside-triphosphatase (CTP) (EC 3.6.1.5), encoded by WP_083478027.1.
- CTP + H2O => CMP + H+ + Diphosphate in the cytosol. Nucleoside triphosphate pyrophosphorylase (ctp) (EC 3.6.1.8), encoded by WP_057798037.1.
- H+ + Phosphoenolpyruvate + UDP => Pyruvate + UTP in the cytosol. Pyruvate kinase(2) (EC 2.7.1.40), no gene assigned.
- ADP + Reduced thioredoxin => DADP + H2O + Oxidized thioredoxin in the cytosol. Ribonucleoside-diphosphate reductase (ADP) (EC 1.17.4.1), encoded by WP_057797351.1.
- GDP + Reduced thioredoxin => DGDP + H2O + Oxidized thioredoxin in the cytosol. Ribonucleoside-diphosphate reductase (GDP) (EC 1.17.4.1), encoded by WP_057797351.1.
- Reduced thioredoxin + UDP => DUDP + H2O + Oxidized thioredoxin in the cytosol. Ribonucleoside-diphosphate reductase (UDP) (EC 1.17.4.1), encoded by WP_057797351.1.
- ATP + Reduced thioredoxin => DATP + H2O + Oxidized thioredoxin in the cytosol. Ribonucleoside triphosphate reductase  ATP (EC 1.17.4.2), encoded by WP_057797452.1 or WP_057798658.1.
- GTP + Reduced thioredoxin => DGTP + H2O + Oxidized thioredoxin in the cytosol. Ribonucleoside triphosphate reductase  GTP (EC 1.17.4.2), encoded by WP_057797452.1 or WP_057798658.1.
- CTP + Reduced thioredoxin => DCTP + H2O + Oxidized thioredoxin in the cytosol. Ribonucleoside triphosphate reductase  CTP (EC 1.17.4.2), encoded by WP_057797452.1 or WP_057798658.1.
- DCTP + H2O => DCMP + H+ + Diphosphate in the cytosol. Nucleoside triphosphate pyrophosphorylase (dctp) (EC 3.6.1.65), encoded by WP_057798037.1.
- DCMP + H2O => Deoxycytidine + Phosphate in the cytosol. 5'-nucleotidase (dCMP) (EC 3.1.3.89), encoded by WP_057797363.1 or WP_057797731.1.

Genes: WP_057797731.1, WP_057797813.1, WP_057797263.1, WP_057797558.1, WP_057800202.1, WP_057797875.1, WP_057798166.1, WP_057797433.1, WP_057797759.1, WP_057797769.1, WP_057798957.1, WP_057797317.1, WP_057797225.1, WP_057797287.1, WP_057799686.1, WP_057797058.1, WP_057797413.1, WP_057797422.1, WP_057797385.1, WP_057797363.1, WP_057799803.1, WP_083478027.1, WP_057797355.1, WP_057798037.1, WP_057797351.1, WP_057797452.1, WP_057798658.1, WP_057799116.1, WP_057797933.1, WP_057797070.1, WP_057797221.1, WP_057799466.1, WP_057798404.1

Subsystem: Nucleotide Salvage Pathway